Rubisco shunt in an organism or community that the file does not name
Subsystem of output_orthofinder_from_IAI1 (PaulineGHG/aucomana), a genome-scale metabolic model of an organism or community that the file does not name. It holds 9 reactions and 13 genes.

- 2-phospho-D-glycerate <-> H2O + phosphoenolpyruvate in the cytosol. enolase, encoded by (EC042_1728) or (EC042_2978) or (EC042_1728).
- H+ + phosphoenolpyruvate + ADP -> pyruvate + ATP in the cytosol. pyruvate kinase I, encoded by (EC042_1843) or (EC042_2021).
- 2-phospho-D-glycerate <-> 3-phospho-D-glycerate in the cytosol. phosphoglycero mutase III, cofactor-independent, encoded by (EC042_3922) or (EC042_0775).
- D-sedoheptulose 7-phosphate + D-glyceraldehyde 3-phosphate <-> D-ribose 5-phosphate + D-xylulose 5-phosphate in the cytosol. transketolase 2, thiamin-binding, encoded by (EC042_2664) or (EC042_3144).
- D-ribose 5-phosphate <-> D-ribulose 5-phosphate in the cytosol. ribose 5-phosphate isomerase, constitutive, encoded by EC042_3124.
- D-ribulose 5-phosphate + ATP <-> H+ + D-ribulose-1,5-bisphosphate + ADP in the cytosol. phosphoribulokinase, encoded by EC042_3617.
- D-ribulose 5-phosphate <-> D-xylulose 5-phosphate in the cytosol. D-ribulose-5-phosphate 3-epimerase, encoded by EC042_3647.
- D-erythrose 4-phosphate + D-xylulose 5-phosphate <-> β-D-fructofuranose 6-phosphate + D-glyceraldehyde 3-phosphate in the cytosol. transketolase 2, thiamin-binding, encoded by (EC042_2664) or (EC042_3144).
- D-sedoheptulose 7-phosphate + D-glyceraldehyde 3-phosphate <-> β-D-fructofuranose 6-phosphate + D-erythrose 4-phosphate in the cytosol. transaldolase A, encoded by (EC042_2663) or (EC042_0009).

Genes: EC042_2664, EC042_3144, EC042_1728, EC042_2978, EC042_3922, EC042_0775, EC042_1843, EC042_2021, EC042_3617, EC042_3124, EC042_3647, EC042_2663, EC042_0009